Path2Models BMID000000140563: Reactions with no subsystem (part 3 of 5)
Organism: Kineococcus radiotolerans (strain ATCC BAA-149 / DSM 14245 / SRS30216)
698 reactions and 571 genes.

- H(+) + NADPH + an acetoacetyl-[acp] <-> NADP(+) + a (R)-3-hydroxybutanoyl-[acp] in the intracellular. MNXR23861_i (EC 1.1.1.100), encoded by MetaCyc_GI4N_3896_MONOMER.
- H2O + a crotonyl-[acp] <-> a (R)-3-hydroxybutanoyl-[acp] in the intracellular. MNXR20006_i (EC 4.2.1.59), no gene assigned.
- H(+) + NADPH + 3-oxo-docosapentaenoyl-CoA <-> NADP(+) + 3-hydroxy-docosapentaenoyl-CoA in the intracellular. MNXR62989_i (EC 1.1.1.100), encoded by MetaCyc_GI4N_3896_MONOMER.
- H(+) + NADPH + 2,5-didehydro-D-gluconate <-> NADP(+) + 2-dehydro-D-gluconate in the intracellular. 2-dehydro-D-gluconate:NADP+ 2-oxidoreductase (EC 1.1.1.274), encoded by MetaCyc_GI4N_626_MONOMER or MetaCyc_GI4N_2421_MONOMER or MetaCyc_GI4N_4092_MONOMER.
- H(+) + a trans-Δ3-cis-Δ5-dodecenoyl-[acp] + NADPH <-> a cis-Δ5-dodecenoyl-[acp] + NADP(+) in the intracellular. MNXR24132_i (EC 1.3.1.10), no gene assigned.
- a 3-oxo-cis-Δ7-tetradecenoyl-[acp] + CO(2) + holo-[acyl-carrier protein] <-> a cis-Δ5-dodecenoyl-[acp] + a malonyl-[acp] in the intracellular. MNXR37315_i (EC 2.3.1.41), encoded by MetaCyc_GI4N_3443_MONOMER or MetaCyc_GI4N_3445_MONOMER.
- a palmitoyl-[acp] + a malonyl-[acp] <-> a 3-oxo-stearoyl-[acp] + CO(2) + holo-[acyl-carrier protein] in the intracellular. RXN3O-1803, encoded by MetaCyc_GI4N_3445_MONOMER.
- H(+) + a palmitoyl-[acp] + malonyl-CoA <-> a 3-oxo-stearoyl-[acp] + CoA + CO(2) in the intracellular. MNXR63788_i (EC 2.3.1.41), encoded by MetaCyc_GI4N_3443_MONOMER or MetaCyc_GI4N_3445_MONOMER.
- 2 H(+) + 2-Methyl-4-amino-5-hydroxymethylpyrimidine diphosphate + 2-(2-carboxy-4-methylthiazol-5-yl)ethyl phosphate <-> diphosphate(3-) + CO(2) + thiamine(1+) monophosphate(2-) in the intracellular. MNXR62640_i (EC 2.5.1.3), encoded by MetaCyc_GI4N_1381_MONOMER.
- 2 H(+) + 2-Methyl-4-amino-5-hydroxymethylpyrimidine diphosphate + (R,Z)- 2-(2-carboxy-4-methylthiazol-5(2H)-ylidene)ethyl phosphate <-> diphosphate(3-) + CO(2) + thiamine(1+) monophosphate(2-) in the intracellular. MNXR62641_i (EC 2.5.1.3), encoded by MetaCyc_GI4N_1381_MONOMER.
- a cis-delta7-C26:1-[acp] + a malonyl-[acp] <-> a cis-delta9-3-oxo-C28:1-[acp] + CO(2) + holo-[acyl-carrier protein] in the intracellular. MNXR64033_i (EC 2.3.1.41), encoded by MetaCyc_GI4N_3445_MONOMER.
- a 3-oxo-pimelyl-[acp] methyl ester + CO(2) + holo-[acyl-carrier protein] <-> a glutaryl-[acp] methyl ester + a malonyl-[acp] in the intracellular. MNXR37413_i (EC 2.3.1.41), encoded by MetaCyc_GI4N_3445_MONOMER.
- a cis-delta15-C34:1-[acp] + a malonyl-[acp] <-> a cis-delta17-3-oxo-C36:1-[acp] + CO(2) + holo-[acyl-carrier protein] in the intracellular. MNXR64084_i (EC 2.3.1.41), encoded by MetaCyc_GI4N_3445_MONOMER.
- a cis-delta17-C36:1-[acp] + a malonyl-[acp] <-> a cis-delta19-3-oxo-C38:1-[acp] + CO(2) + holo-[acyl-carrier protein] in the intracellular. MNXR64009_i (EC 2.3.1.41), encoded by MetaCyc_GI4N_3445_MONOMER.
- a cis-delta11-3-oxo-C30:1-[acp] + CO(2) + holo-[acyl-carrier protein] <-> a cis-delta9-C28:1-[acp] + a malonyl-[acp] in the intracellular. MNXR64020_i (EC 2.3.1.41), encoded by MetaCyc_GI4N_3445_MONOMER.
- a cis-delta5-C24:1-[acp] + a malonyl-[acp] <-> a cis-delta7-3-oxo-C26:1-[acp] + CO(2) + holo-[acyl-carrier protein] in the intracellular. MNXR64045_i (EC 2.3.1.41), encoded by MetaCyc_GI4N_3445_MONOMER.
- CO(2) + a 3-oxo-palmitoyl-[acp] + holo-[acyl-carrier protein] <-> a myristoyl-[acp] + a malonyl-[acp] in the intracellular. MNXR37885_i (EC 2.3.1.41), no gene assigned.
- H(+) + a myristoyl-[acp] + malonyl-CoA <-> CoA + CO(2) + a 3-oxo-palmitoyl-[acp] in the intracellular. MNXR63797_i (EC 2.3.1.41), encoded by MetaCyc_GI4N_3443_MONOMER or MetaCyc_GI4N_3445_MONOMER.
- glycine + a [glycine-cleavage complex H protein] N6-lipoyl-L-lysine <-> a [glycine-cleavage complex H protein] N6-aminomethyldihydrolipoyl-L-lysine + CO(2) in the intracellular. MNXR20389_i (EC 1.4.4.2), no gene assigned.
- a cis-delta11-C30:1-[acp] + a malonyl-[acp] <-> a cis-delta13-3-oxo-C32:1-[acp] + CO(2) + holo-[acyl-carrier protein] in the intracellular. MNXR64034_i (EC 2.3.1.41), encoded by MetaCyc_GI4N_3445_MONOMER.
- a cis-delta13-C32:1-[acp] + a malonyl-[acp] <-> a cis-delta15-3-oxo-C34:1-[acp] + CO(2) + holo-[acyl-carrier protein] in the intracellular. MNXR64047_i (EC 2.3.1.41), encoded by MetaCyc_GI4N_3445_MONOMER.
- a cis-docos-3-enoyl-[acp] + a malonyl-[acp] <-> a cis-delta5-3-oxo-C24:1-[acp] + CO(2) + holo-[acyl-carrier protein] in the intracellular. MNXR64038_i (EC 2.3.1.41), encoded by MetaCyc_GI4N_3445_MONOMER.
- CO(2) + a 3-oxoacyl-[acp] + holo-[acyl-carrier protein] <-> a malonyl-[acp] + acyl-[acyl-carrier protein] in the intracellular. MNXR61508_i (EC 2.3.1.41), encoded by MetaCyc_GI4N_3443_MONOMER or MetaCyc_GI4N_3445_MONOMER.
- CO(2) + an acetoacetyl-[acp] + holo-[acyl-carrier protein] <-> acetyl-[acyl-carrier protein] + a malonyl-[acp] in the intracellular. MNXR47463_i (EC 2.3.1.41), encoded by MetaCyc_GI4N_543_MONOMER or MetaCyc_GI4N_3443_MONOMER.
- H(+) + holo-[acyl-carrier protein] + malonyl-CoA <-> CoA + a malonyl-[acp] in the intracellular. MNXR62017_i (EC 2.3.1.39), no gene assigned.
- CoA + CO(2) + an acetoacetyl-[acp] <-> acetyl-CoA(4-) + a malonyl-[acp] in the intracellular. MNXR19386_i (EC 2.3.1.180), encoded by MetaCyc_GI4N_543_MONOMER.
- a cis-Δ3-decenoyl-[acp] + a malonyl-[acp] <-> a 3-oxo-cis-Δ5-dodecenoyl-[acp] + CO(2) + holo-[acyl-carrier protein] in the intracellular. MNXR37931_i, encoded by MetaCyc_GI4N_543_MONOMER.
- H2O + a palmitoyl-[acp] <-> H(+) + palmitate + holo-[acyl-carrier protein] in the intracellular. MNXR37887_i (EC 3.1.2.14), no gene assigned.
- H(+) + a hexanoyl-[acp] + malonyl-CoA <-> CoA + CO(2) + a 3-oxo-octanoyl-[acp] in the intracellular. MNXR63793_i (EC 2.3.1.41), encoded by MetaCyc_GI4N_3443_MONOMER or MetaCyc_GI4N_3445_MONOMER.
- NADH(2-) + CO(2) + D-ribulose 5-phosphate(2-) <-> 6-phosphonatooxy-D-gluconate + NAD(+) in the intracellular. MNXR22552_i (EC 1.1.1.-), no gene assigned.
- H(+) + NADH(2-) + (5-hydroxyindol-3-yl)acetaldehyde <-> NAD(+) + 5-hydroxytryptophol in the intracellular. MNXR21032_i (EC 1.1.1.1), encoded by MetaCyc_GI4N_3245_MONOMER or MetaCyc_GI4N_4020_MONOMER.
- H(+) + NADH(2-) + 2D-2,3,5/4,6-pentahydroxycyclohexanone <-> myo-inositol + NAD(+) in the intracellular. MNXR37199_i (EC 1.1.1.18), encoded by MetaCyc_GI4N_1971_MONOMER or MetaCyc_GI4N_2615_MONOMER or MetaCyc_GI4N_2720_MONOMER.
- H2O + myo-inositol monophosphate <-> myo-inositol + phosphate in the intracellular. MNXR37344_i (EC 3.1.3.25), encoded by MetaCyc_GI4N_673_MONOMER.
- H2O + 1D-myo-inositol 6-phosphate(2-) <-> myo-inositol + phosphate in the intracellular. MNXR58022_i (EC 3.1.3.25), no gene assigned.
- myo-inositol + phosphate <-> 1D-myo-inositol (5)-monophosphate + H2O in the intracellular. MNXR62244_i (EC 3.1.3.25), no gene assigned.
- H2O + 1D-myo-inositol (2) monophosphate <-> myo-inositol + phosphate in the intracellular. MNXR63326_i, no gene assigned.
- NAD(+) <-> cyclic ADP-ribose: C15H20N5O13P2 + nicotinamide in the intracellular. RXN-13872, no gene assigned.
- cyclic ADP-ribose: C15H20N5O13P2 + H2O <-> ADP-D-ribose + H(+) in the intracellular. RXN-13873, no gene assigned.
- ADP-D-ribosyl-(dinitrogen reductase) <-> a dinitrogen reductase + ADP-D-ribose in the intracellular. MNXR19817_i (EC 3.2.2.24), encoded by MetaCyc_GI4N_2342_MONOMER.
- 2 H(+) + NADH(2-) + urate <-> 9H-xanthine + H2O + NAD(+) in the intracellular. MNXR26379_i (EC 1.17.1.4), encoded by MetaCyc_GI4N_149_MONOMER.
- H2O + fatty aldehyde + NAD(+) <-> 2 H(+) + NADH(2-) + a 2,3,4-saturated fatty acid in the intracellular. MNXR64144_i (EC 1.2.1.-), no gene assigned.
- H2O + a 2,3,4-saturated fatty acyl CoA <-> H(+) + CoA + a 2,3,4-saturated fatty acid in the intracellular. MNXR64197_i (EC 3.1.2.2), encoded by MetaCyc_GI4N_3244_MONOMER.
- 2 H(+) + AMP + NMNH <-> NADH(2-) + H2O in the intracellular. MNXR9877_i (EC 3.6.1.18, 3.6.1.22, 3.6.1.9), encoded by MetaCyc_GI4N_676_MONOMER or MetaCyc_GI4N_3404_MONOMER.
- H(+) + NADH(2-) + acetoacetyl-CoA <-> (S)-3-hydroxybutanoyl-CoA(4-) + NAD(+) in the intracellular. MNXR62429_i (EC 1.1.1.35), no gene assigned.
- 2 H(+) + NADH(2-) + actinorhodin intermediate + dioxygen + flavin mononucleotide <-> actinorhodin + FMNH2 + NAD(+) in the intracellular. MNXR63996_i, no gene assigned.
- H2O + ammoniodiacetate + flavin mononucleotide + glyoxylate <-> FMNH2 + dioxygen + nitrilotriacetate in the intracellular. nitrilotriacetate,FMNH2:oxygen oxidoreductase (glyoxylate-forming) (EC 1.14.14.10), encoded by MetaCyc_GI4N_1303_MONOMER.
- H(+) + H2O + glycolaldehyde + flavin mononucleotide + HSO(3)(-) <-> 2-hydroxyethane-1-sulfonate + FMNH2 + dioxygen in the intracellular. MNXR55404_i (EC 1.14.14.5), encoded by MetaCyc_GI4N_2781_MONOMER.
- H(+) + butanal + H2O + flavin mononucleotide + HSO(3)(-) <-> FMNH2 + dioxygen + butane-1-sulfonate in the intracellular. MNXR55407_i (EC 1.14.14.5), no gene assigned.
- H(+) + urate + H2O + dioxygen <-> 5-hydroxyisouric acid + hydrogen peroxide in the intracellular. MNXR26467_i (EC 1.7.3.3), encoded by MetaCyc_GI4N_153_MONOMER.
- 2 H2O + 4 ferricytochrome c <-> 4 a reduced c-type cytochrome + dioxygen in the intracellular. MNXR61914_i (EC 1.9.3.1), encoded by MetaCyc_GI4N_3532_MONOMER or MetaCyc_GI4N_3541_MONOMER or MetaCyc_GI4N_3533_MONOMER.
- (S)-lactate + 2 ferricytochrome c <-> 2 a reduced c-type cytochrome + pyruvate in the intracellular. MNXR61999_i (EC 1.1.2.3), encoded by MetaCyc_GI4N_841_MONOMER.
- H2O + 2 ferricytochrome c + hydroxylamine <-> 5 H(+) + nitrite + 2 a reduced c-type cytochrome in the intracellular. MNXR61976_i (EC 1.7.2.-), no gene assigned.
- a reduced c-type cytochrome + an oxidized cytochrome c554 <-> a reduced cytochrome c554 + ferricytochrome c in the intracellular. MNXR63084_i, no gene assigned.
- pyruvate + 2-Hydroxyethyl-ThPP <-> H(+) + 2-acetyllactate + Thiamine diphosphate in the intracellular. 2-Acetolactate pyruvate-lyase (carboxylating) (EC 2.2.1.6), encoded by Krad_1335 or Krad_1336.
- H(+) + 2-acetyllactate + an oxidized electron acceptor <-> CO(2) + butane-2,3-dione + AH2 in the intracellular. MNXR63289_i, no gene assigned.
- AH2 + (2E)-3-[(3aS,4S,5R,7aS)-5-hydroxy-7a-methyl-1-oxo-octahydro-1H-inden-4-yl]prop-2-enoyl-CoA <-> 5-hydroxy-3-[(3aS,4S,5R,7aS)-7a-methyl-1,5-dioxo-octahydro-1H-inden-4-yl]propanoyl-CoA + an oxidized electron acceptor in the intracellular. MNXR62680_i (EC 1.3.99.-), no gene assigned.
- H(+) + NADPH + 3-[(3aS,4S,7aS)-7a-methyl-1,5-dioxo-octahydro-1H-inden-4-yl]propanoyl-CoA <-> 5-hydroxy-3-[(3aS,4S,5R,7aS)-7a-methyl-1,5-dioxo-octahydro-1H-inden-4-yl]propanoyl-CoA + NADP(+) in the intracellular. MNXR22342_i (EC 1.1.1.145), no gene assigned.
- 2 H(+) + riboflavin + NADPH <-> H(+) + reduced riboflavin + NADP(+) in the intracellular. reduced-riboflavin:NADP+ oxidoreductase (EC 1.5.1.30, 1.5.1.41), encoded by MetaCyc_GI4N_287_MONOMER or MetaCyc_GI4N_654_MONOMER.
- H(+) + NADPH + selenodiglutathione(2-) <-> H(+) + NADP(+) + glutathione + glutathioselenol(1-) in the intracellular. MNXR62701_i, no gene assigned.
- H(+) + NADPH + glutathioselenol(1-) <-> NADP(+) + glutathione + hydrogen selenide in the intracellular. MNXR62703_i, no gene assigned.
- glutathione + 4-hydroxynon-2-enal <-> 4-hydroxy-2-nonenal-glutathione conjugate in the intracellular. MNXR63158_i (EC 2.5.1.18), encoded by MetaCyc_GI4N_1880_MONOMER.
- H(+) + 2,4-dinitrophenyl-S-glutathione + Cl(-) <-> 1-chloro-2,4-dinitrobenzene + glutathione in the intracellular. MNXR61974_i (EC 2.5.1.18), encoded by MetaCyc_GI4N_1880_MONOMER.
- glutathione + RX <-> HX + a glutathione-toxin conjugate in the intracellular. MNXR20437_i (EC 2.5.1.18), encoded by MetaCyc_GI4N_1880_MONOMER.
- hypoglycin A + glutathione <-> hypoglycin B + L-cysteinylglycine in the intracellular. MNXR23659_i (EC 2.3.2.2), encoded by MetaCyc_GI4N_2099_MONOMER.
- 3 H(+) + selenous acid + AMP + glutathione disulfide(2-) <-> 2 H(+) + adenosine 5'-phosphoselenate + 2 glutathione in the intracellular. MNXR62674_i (EC 1.8.4.9), no gene assigned.
- a (1'-hydroxy-3',5'-dioxo-2'-(3''-oxobutanoyl)cyclohexyl)-3,5-dioxohexanethioate-[PKS-acp] + NADPH <-> a (1',5'-dihydroxy-3'-oxo-2'-(3''-oxobutanoyl)cyclohexyl)-3,5-dioxohexanethioate-[PKS-acp] + NADP(+) in the intracellular. MNXR24381_i (EC 1.3.1.-), encoded by MetaCyc_GI4N_1265_MONOMER or MetaCyc_GI4N_1384_MONOMER or MetaCyc_GI4N_1811_MONOMER or MetaCyc_GI4N_1942_MONOMER or MetaCyc_GI4N_1986_MONOMER or MetaCyc_GI4N_2072_MONOMER or MetaCyc_GI4N_2113_MONOMER or MetaCyc_GI4N_2501_MONOMER or MetaCyc_GI4N_3212_MONOMER or MetaCyc_GI4N_3406_MONOMER or MetaCyc_GI4N_3407_MONOMER or MetaCyc_GI4N_3408_MONOMER or MetaCyc_GI4N_3526_MONOMER or MetaCyc_GI4N_3812_MONOMER or MetaCyc_GI4N_4091_MONOMER or MetaCyc_GI4N_4483_MONOMER or MetaCyc_GI4N_4497_MONOMER.
- a (1',5'-dihydroxy-3'-oxo-2'-(3''-oxobutanoyl)cyclohexyl)-3,5-dioxohexanethioate-[PKS-acp] <-> a (3'-hydroxy-2'-(3''-oxobutanoyl)phenyl)-3,5-dioxohexanethioate-[PKS-acp] + 2 H2O in the intracellular. MNXR24382_i (EC 4.2.1.-), no gene assigned.
- H2O + a polyketide synthase containing an [acp] domain + 4-(3'-acetyl-5'-hydroxy-4'-oxo-1',4'-dihydronapthalen-2'-yl)-3-oxobutanoate <-> a (3'-hydroxy-2'-(3''-oxobutanoyl)phenyl)-3,5-dioxohexanethioate-[PKS-acp] in the intracellular. MNXR24383_i (EC 4.-.-.-), no gene assigned.
- H(+) + (S)-2-hydroxy-2-ethyl-3-oxobutanoate + NADPH <-> (2R,3R)-2,3-dihydroxy-3-methylpentanoate + NADP(+) in the intracellular. MNXR3146_i (EC 1.1.1.86), encoded by MetaCyc_GI4N_891_MONOMER.
- 2 H(+) + acetate + L-selenocysteine zwitterion <-> H(+) + O-acetyl-L-serine zwitterion + hydrogen selenide in the intracellular. O3-Acetyl-L-serine acetate-lyase (adding hydrogen sulfide) (EC 2.5.1.47), encoded by MetaCyc_GI4N_1149_MONOMER.
- 2 H(+) + ascorbate + an oxidized electron acceptor <-> AH2 + Ascorbate radical in the intracellular. MNXR62255_i, no gene assigned.
- 2 H2O + linoleate + an oxidized electron acceptor <-> AH2 + oleate + dioxygen in the intracellular. MNXR58323_i (EC 1.14.19.-, 1.14.19.6), encoded by MetaCyc_GI4N_2022_MONOMER or MetaCyc_GI4N_3177_MONOMER.
- 2 H(+) + 3 AH2 + heme b + 3 dioxygen <-> Fe(2+) + 3 H2O + biliverdin(2-) + carbon monoxide + 3 an oxidized electron acceptor in the intracellular. MNXR61977_i (EC 1.14.99.3), encoded by MetaCyc_GI4N_239_MONOMER.
- 2 Fe(2+) + 2 dioxygen <-> 2 Fe(3+) + 2 superoxide in the intracellular. MNXR22215_i, no gene assigned.
- H(+) + Fe(2+) + hydrogen peroxide <-> Fe(3+) + H2O + hydroxyl in the intracellular. MNXR62621_i, no gene assigned.
- H(+) + 8-oxo-dGTP <-> dGTP(3-) + hydroxyl in the intracellular. MNXR62372_i, no gene assigned.
- H(+) + 8-oxo-GTP <-> GTP + hydroxyl in the intracellular. MNXR62371_i, no gene assigned.
- 2 H(+) + 2 superoxide <-> hydrogen peroxide + dioxygen in the intracellular. superoxide:superoxide oxidoreductase (EC 1.15.1.1), encoded by MetaCyc_GI4N_3205_MONOMER.
- H(+) + H2O + dioxygen + L-argininium(1+) <-> H(+) + 5-guanidino-2-oxopentanoate + NH4(+) + hydrogen peroxide in the intracellular. MNXR20142_i (EC 1.4.3.2), encoded by MetaCyc_GI4N_2162_MONOMER.
- H2O + cystine zwitterion <-> NH4(+) + pyruvate + 3-disulfanyl-L-alanine zwitterion in the intracellular. MNXR37072_i (EC 4.4.1.-), encoded by MetaCyc_GI4N_3310_MONOMER.
- alpha-aminobutyric acid + H2O <-> 2-oxobutanoate + NH4(+) + 2 H(+) in the intracellular. RXN-14033, encoded by MetaCyc_GI4N_3310_MONOMER.
- H2O + an L-amino acid + dioxygen <-> NH4(+) + hydrogen peroxide + a 2-oxocarboxylate in the intracellular. L-Amino-acid:oxygen oxidoreductase (deaminating) (EC 1.4.3.1, 1.4.3.11, 1.4.3.2, 1.4.3.3, 1.4.3.7), encoded by MetaCyc_GI4N_2162_MONOMER.
- H(+) + pyridoxal 5'-phosphate + 4 H2O + phosphate <-> NH4(+) + D-glyceraldehyde 3-phosphate + D-ribose 5-phosphate in the intracellular. pyridoxal 5'-phosphate synthase (glutamine hydrolyzing) (EC 4.3.3.6), encoded by MetaCyc_GI4N_3739_MONOMER.
- H(+) + pyridoxal 5'-phosphate + 3 H2O + L-glutamate + phosphate <-> L-glutamine zwitterion + D-glyceraldehyde 3-phosphate + D-ribose 5-phosphate in the intracellular. pyridoxal 5'-phosphate synthase (glutamine hydrolyzing) (EC 4.3.3.6), encoded by MetaCyc_GI4N_3739_MONOMER.
- 1-ammonio-1-deoxy-scyllo-inositol + 2-oxoglutaramate <-> L-glutamine zwitterion + 2D-2,3,5/4,6-pentahydroxycyclohexanone in the intracellular. MNXR36807_i (EC 2.6.1.50), no gene assigned.
- 2 H2O + 2 ATP + 2 L-glutamine zwitterion + cobyrinate <-> 3 H(+) + 2 ADP + 2 L-glutamate + 2 phosphate + cob(II)yrinic acid a,c diamide(4-) in the intracellular. MNXR63614_i (EC 6.3.5.11), encoded by MetaCyc_GI4N_4773_MONOMER or MetaCyc_GI4N_4700_MONOMER or MetaCyc_GI4N_2256_MONOMER or MetaCyc_GI4N_3656_MONOMER or MetaCyc_GI4N_3704_MONOMER.
- ATP + an N10-formyl-tetrahydrofolate + L-glutamate <-> ADP + an N10-formyl-tetrahydrofolate + phosphate in the intracellular. MNXR37110_i (EC 6.3.2.17), encoded by MetaCyc_GI4N_3289_MONOMER.
- 5,10-methenyl-tetrahydropteroyl-[γ-Glu](n) + H2O <-> an N10-formyl-tetrahydrofolate in the intracellular. MNXR22733_i (EC 3.5.4.9), encoded by MetaCyc_GI4N_2794_MONOMER.
- a 5,10-methylene-tetrahydrofolate + ATP + L-glutamate <-> a 5,10-methylene-tetrahydrofolate + ADP + phosphate in the intracellular. MNXR37935_i (EC 6.3.2.17), encoded by MetaCyc_GI4N_3289_MONOMER.
- a tetrahydrofolate-glutamate + ATP + L-glutamate <-> a tetrahydrofolate-glutamate + ADP + phosphate in the intracellular. MNXR37108_i (EC 6.3.2.17), encoded by MetaCyc_GI4N_3289_MONOMER.
- 3 H(+) + NH4(+) + 2 reduced ferredoxin + 2-oxoglutarate <-> 2 oxidized ferredoxin + H2O + L-glutamate in the intracellular. L-glutamate:ferredoxin oxidoreductase (deaminating) (EC 1.4.7.1), encoded by MetaCyc_GI4N_3839_MONOMER or MetaCyc_GI4N_3838_MONOMER.
- 2-oxoglutarate + L-lysinium(1+) <-> allysine zwitterion + L-glutamate in the intracellular. L-Lysine:2-oxoglutarate 6-aminotransferase (EC 2.6.1.36), no gene assigned.
- H2O + glycine + NAD(+) <-> H(+) + NADH(2-) + NH4(+) + glyoxylate in the intracellular. glycine:NAD+ oxidoreductase (deaminating) (EC 1.4.1.1, 1.4.1.10), encoded by MetaCyc_GI4N_3705_MONOMER.
- D-threo-isocitrate(3-) <-> succinate(2-) + glyoxylate in the intracellular. MNXR3074_i (EC 4.1.3.1), encoded by MetaCyc_GI4N_4573_MONOMER.
- acetoacetate + succinyl-CoA <-> succinate(2-) + acetoacetyl-CoA in the intracellular. MNXR64155_i (EC 2.8.3.5), encoded by MetaCyc_GI4N_3917_MONOMER.
- 3-oxo monocarboxylic acid + succinyl-CoA <-> 3-oxo-fatty acyl-CoA(4-) + succinate(2-) in the intracellular. MNXR61630_i (EC 2.8.3.5), encoded by MetaCyc_GI4N_3917_MONOMER.
- CoA + 3-oxo-fatty acyl-CoA(4-) <-> acetyl-CoA(4-) + a 2,3,4-saturated fatty acyl CoA in the intracellular. MNXR61995_i (EC 2.3.1.16), encoded by MetaCyc_GI4N_3284_MONOMER.
- CoA + 3-oxo-5,6-dehydrosuberyl-CoA <-> acetyl-CoA(4-) + 2,3-dehydroadipyl-CoA in the intracellular. MNXR63950_i (EC 2.3.1.16, 2.3.1.n11), encoded by MetaCyc_GI4N_3284_MONOMER.
- H2O + 2,3-dehydroadipyl-CoA <-> 3-hydroxyadipyl-CoA in the intracellular. MNXR63951_i (EC 4.2.1.17), encoded by MetaCyc_GI4N_4191_MONOMER.
- 3 H(+) + acetyl-CoA(4-) + 3-hydroxyadipyl-CoA <-> CoA + 2-[(1R,6S)-1,6-dihydroxycyclohexa-2,4-dien-1-yl]acetyl-coA + 2 H2O in the intracellular. MNXR55229_i, encoded by MetaCyc_GI4N_4191_MONOMER.
- CoA + 3-oxoadipyl-CoA(5-) <-> acetyl-CoA(4-) + succinyl-CoA in the intracellular. MNXR63213_i (EC 2.3.1.174), encoded by MetaCyc_GI4N_3284_MONOMER.
- CoA + 3-oxohexanoyl-CoA <-> acetyl-CoA(4-) + butanoyl-CoA in the intracellular. MNXR62627_i (EC 2.3.1.16), encoded by MetaCyc_GI4N_3284_MONOMER.
- CoA + 3,22-dioxochol-4-en-24-oyl-CoA <-> acetyl-CoA(4-) + 3-oxo-23,24-bisnorchol-4-en-22-oyl-CoA in the intracellular. MNXR22325_i (EC 2.3.1.16), encoded by MetaCyc_GI4N_3284_MONOMER.
- CoA + 3-oxodecanoyl-CoA <-> acetyl-CoA(4-) + octanoyl-CoA(4-) in the intracellular. MNXR63113_i (EC 2.3.1.16), no gene assigned.
- a biotinylated [BCCP dimer] + malonyl-CoA <-> a carboxylated-biotinylated [BCCP dimer] + acetyl-CoA(4-) in the intracellular. MNXR63875_i (EC 6.4.1.2), no gene assigned.
- CoA + 4-hydroxybenzoyl-acetyl-CoA <-> acetyl-CoA(4-) + 4-hydroxybenzoyl-CoA(4-) in the intracellular. MNXR21332_i (EC 2.3.1.16), encoded by MetaCyc_GI4N_3284_MONOMER.
- H2O + 3-[(3aS,4S,5R,7aS)-5-hydroxy-7a-methyl-1-oxo-octahydro-1H-inden-4-yl]-3-oxopropanoyl-CoA <-> H(+) + 3-[(3aS,4S,5R,7aS)-5-hydroxy-7a-methyl-1-oxo-octahydro-1H-indene-4-carboxylate + acetyl-CoA(4-) in the intracellular. MNXR22346_i (EC 3.1.2.-), no gene assigned.
- crotonoyl-CoA(4-) + a reduced electron-transfer flavoprotein <-> an oxidized electron-transfer flavoprotein + butanoyl-CoA in the intracellular. MNXR20180_i (EC 1.3.8.1), no gene assigned.
- an oxidized electron-transfer flavoprotein + glutaryl-CoA(5-) <-> a reduced electron-transfer flavoprotein + trans-glutaconyl-CoA in the intracellular. MNXR20413_i (EC 1.3.8.-), no gene assigned.
- an oxidized electron-transfer flavoprotein + 2-methylbutanoyl-CoA <-> a reduced electron-transfer flavoprotein + 2-methylbut-2-enoyl-CoA in the intracellular. MNXR36760_i (EC 1.3.8.5), no gene assigned.
- H2O + 2-methylbut-2-enoyl-CoA <-> 2-methyl-3-hydroxybutyryl-CoA in the intracellular. MNXR64201_i (EC 4.2.1.17), encoded by MetaCyc_GI4N_4191_MONOMER.
- H(+) + NADH(2-) + 2-methylacetoacetyl-CoA(4-) <-> 2-methyl-3-hydroxybutyryl-CoA + NAD(+) in the intracellular. MNXR61443_i (EC 1.1.1.178), encoded by MetaCyc_GI4N_2747_MONOMER.
- CoA + (S)-3-methyl-2-oxovalerate + NAD(+) <-> NADH(2-) + CO(2) + 2-methylbutanoyl-CoA in the intracellular. (S)-3-methyl-2-oxopentanoate:NAD+ 2-oxidoreductase (CoA-methylbutanoylating) (EC 1.2.1.-, 1.2.1.25), encoded by MetaCyc_GI4N_3513_MONOMER.
- 8 CoA + 8 CO(2) + octaketide <-> a polyketide synthase containing an [acp] domain + 8 malonyl-CoA in the intracellular. MNXR63992_i (EC 2.3.1.-), no gene assigned.
- 3 H(+) + 4-coumaroyl-CoA + 3 malonyl-CoA <-> 4 CoA + 2',4,4',6'-tetrahydroxychalcone + 3 CO(2) in the intracellular. MNXR62047_i (EC 2.3.1.74), encoded by MetaCyc_GI4N_3991_MONOMER.
- H(+) + pyruvate + a [pyruvate dehydrogenase E2 protein] N6-lipoyl-L-lysine <-> CO(2) + a [pyruvate dehydrogenase E2 protein] N6-S-acetyldihydrolipoyl-L-lysine in the intracellular. MNXR24112_i (EC 1.2.4.1), encoded by MetaCyc_GI4N_3449_MONOMER or MetaCyc_GI4N_2482_MONOMER.
- Thiamine diphosphate + a [pyruvate dehydrogenase E2 protein] N6-S-acetyldihydrolipoyl-L-lysine <-> a [pyruvate dehydrogenase E2 protein] N6-lipoyl-L-lysine + 2-Hydroxyethyl-ThPP in the intracellular. MNXR62612_i, encoded by MetaCyc_GI4N_3449_MONOMER or MetaCyc_GI4N_2482_MONOMER.
- NADH(2-) + 3-ammonio-2-oxopropyl phosphate(1-) + CO(2) <-> 4-(phosphonooxy)-L-threonine + NAD(+) in the intracellular. 4-(phosphonooxy)threonine:NAD oxidoreductase (EC 1.1.1.262), encoded by MetaCyc_GI4N_2401_MONOMER.
- H(+) + NADH(2-) + a trans hexadecenoyl-[acp] <-> a palmitoyl-[acp] + NAD(+) in the intracellular. MNXR23954_i (EC 1.3.1.9), no gene assigned.
- H(+) + NADH(2-) + a trans tetradec-2-enoyl-[acp] <-> a myristoyl-[acp] + NAD(+) in the intracellular. MNXR23953_i (EC 1.3.1.9), no gene assigned.
- H(+) + NADH(2-) + a trans dodec-2-enoyl-[acp] <-> a dodecanoyl-[acp] + NAD(+) in the intracellular. MNXR23952_i (EC 1.3.1.9), no gene assigned.
- H(+) + NADH(2-) + a trans-Δ2-decenoyl-[acp] <-> a decanoyl-[acp] + NAD(+) in the intracellular. MNXR23951_i (EC 1.3.1.9), no gene assigned.
- H(+) + NADH(2-) + a trans oct-2-enoyl-[acp] <-> an octanoyl-[acp] + NAD(+) in the intracellular. MNXR23950_i (EC 1.3.1.9), no gene assigned.
- H(+) + NADH(2-) + a trans hex-2-enoyl-[acp] <-> a hexanoyl-[acp] + NAD(+) in the intracellular. MNXR23949_i (EC 1.3.1.9), no gene assigned.
- H(+) + NADH(2-) + 3-[(3aS,4S,5R,7aS)-5-hydroxy-7a-methyl-1-oxo-octahydro-1H-inden-4-yl]-3-oxopropanoyl-CoA <-> NAD(+) + 3-[(3aS,4S,5R,7aS)-5-hydroxy-7a-methyl-1-oxo-octahydro-1H-inden-4-yl]-3-hydroxypropanoyl-CoA in the intracellular. MNXR22345_i (EC 1.1.1.35), no gene assigned.
- H2O + (2E)-3-[(3aS,4S,5R,7aS)-5-hydroxy-7a-methyl-1-oxo-octahydro-1H-inden-4-yl]prop-2-enoyl-CoA <-> 3-[(3aS,4S,5R,7aS)-5-hydroxy-7a-methyl-1-oxo-octahydro-1H-inden-4-yl]-3-hydroxypropanoyl-CoA in the intracellular. MNXR22344_i (EC 4.2.1.-), no gene assigned.
- H(+) + NADH(2-) + keto-D-fructuronate <-> D-mannonate + NAD(+) in the intracellular. MNXR37188_i (EC 1.1.1.57), encoded by MetaCyc_GI4N_1947_MONOMER.
- H(+) + NADH(2-) + D-tagaturonate <-> D-altronate + NAD(+) in the intracellular. MNXR4977_i (EC 1.1.1.58), encoded by MetaCyc_GI4N_1656_MONOMER.
- CO(2) + phosphoenolpyruvate + IDP <-> ITP(3-) + oxaloacetate in the intracellular. MNXR62608_i (EC 4.1.1.32), encoded by MetaCyc_GI4N_3247_MONOMER.
- H(+) + a 2(R)-hydroperoxy fatty acid <-> CO(2) + H2O + fatty aldehyde in the intracellular. MNXR63219_i, no gene assigned.
- H(+) + 3-oxo monocarboxylic acid <-> CO(2) + methyl ketone in the intracellular. MNXR62871_i (EC 4.1.1.-), no gene assigned.
- 2-Hydroxymuconate semialdehyde + CO(2) <-> H(+) + H(+) + 2-hydroxy-5-carboxymuconate-6-semialdehyde in the intracellular. MNXR62231_i, no gene assigned.
- H(+) + 2-hydroxy-5-carboxymuconate-6-semialdehyde <-> 3,4-dihydroxybenzoate + dioxygen in the intracellular. MNXR21085_i, no gene assigned.
- dioxygen + Cl(-) <-> chlorite in the intracellular. chloride:oxygen oxidoreductase (EC 1.13.11.49), encoded by MetaCyc_GI4N_639_MONOMER.
- 2 H(+) + dioxygen + L-tryptophan zwitterion <-> N-formylkynurenine in the intracellular. MNXR37809_i (EC 1.13.11.11, 1.13.11.52), encoded by MetaCyc_GI4N_360_MONOMER.
- H2O + dioxygen + an alkylamine <-> H(+) + NH4(+) + hydrogen peroxide + aldehyde in the intracellular. RCH2NH2:oxygen oxidoreductase(deaminating)(flavin-containing) (EC 1.4.3.10, 1.4.3.12, 1.4.3.21, 1.4.3.22, 1.4.3.4, 1.4.3.5, 1.4.3.8), encoded by MetaCyc_GI4N_633_MONOMER or MetaCyc_GI4N_793_MONOMER or MetaCyc_GI4N_3509_MONOMER or MetaCyc_GI4N_3863_MONOMER or MetaCyc_GI4N_4328_MONOMER.
- H(+) + NH4(+) <-> NH4(+) in the intracellular. MNXR24226_i, no gene assigned.
- 2 H(+) + H2O + dioxygen + 4-Imidazolone-5-propanoate <-> NH4(+) + formate + 4-oxoglutaramate in the intracellular. MNXR63351_i, no gene assigned.
- H2O + GTP <-> H(+) + formate + 7,8-dihydroneopterin 3'-triphosphate(4-) in the intracellular. GTP 7,8-8,9-dihydrolase (EC 3.5.4.16), encoded by MetaCyc_GI4N_1700_MONOMER.
- H(+) + N(2)-formyl-N(1)-(5-phospho-D-ribosyl)glycinamide(2-) + ADP + phosphate <-> ATP + formate + N(1)-(5-phospho-D-ribosyl)glycinamide(1-) in the intracellular. glycinamide ribonucleotide transformylase (EC 2.1.2.-), encoded by MetaCyc_GI4N_2778_MONOMER.
- H2O + formyl-L-methionyl peptide <-> H(+) + formate + methionyl peptide in the intracellular. Formyl-L-methionyl peptide amidohydrolase (EC 3.5.1.88), encoded by MetaCyc_GI4N_1844_MONOMER or MetaCyc_GI4N_3814_MONOMER.
- H2O + formyl-isoglutamine <-> formate + L-isoglutamine in the intracellular. MNXR22864_i, no gene assigned.
- H2O + an oxidized flavoprotein + a primary alcohol <-> a reduced flavoprotein + A + dioxygen in the intracellular. alkane,reduced-flavoprotein:oxygen oxidoreductase (RH-hydroxylating) (EC 1.14.14.1), encoded by MetaCyc_GI4N_3025_MONOMER or MetaCyc_GI4N_4276_MONOMER.
- A + alpha-D-galactose <-> H2O + alpha-D-galactoside in the intracellular. MNXR62547_i (EC 3.2.1.22), encoded by MetaCyc_GI4N_3322_MONOMER.
- 2 H2O + chloride salt <-> H(+) + hydrogen peroxide + A + Cl(-) in the intracellular. chloride:hydrogen-peroxide oxidoreductase (EC 1.11.1.10, 1.11.1.-), encoded by MetaCyc_GI4N_2119_MONOMER.
- A + alpha-L-rhamnopyranose <-> an α L-rhamnoside + H2O in the intracellular. MNXR61707_i (EC 3.2.1.40), encoded by MetaCyc_GI4N_2128_MONOMER or MetaCyc_GI4N_2129_MONOMER or MetaCyc_GI4N_4267_MONOMER.